525309.3 (emmamglass/ProbioticsAndWomensHealth): Glycine, serine and threonine metabolism
Organism: Limosilactobacillus antri DSM 16041
10 reactions and 14 genes.
The model file names no subsystems; reactions are grouped by the subsystem or pathway that their identifiers have in BiGG, VMH, KEGG or MetaCyc, so a group may be only a fragment of its pathway.
Gene identifiers with a prefix, such as lor:AYI71_15405, appear to be sequence matches in KEGG and can belong to other species.

1. D-Glycerate Dehydrogenase (rxn27943_c), EC 1.1.1.26, 1.1.1.29, 1.1.1.81
   Glycerate + NAD ⇌ Hydroxypyruvate + NADH + H+  (cytosol)
   Genes: lor:AYI71_15405

2. R09800 (rxn16641_c), EC 3.5.4.44
   Ectoine + H2O ⇌ (2S)-2-acetamido-4-aminobutanoate  (cytosol)
   Genes: shz:shn_29350 or hdl:HALDL1_11275 or stea:C0679_03045

3. Creatine amidinohydrolase (rxn01142_c), EC 3.5.3.3
   Creatine + H2O → Urea + Sarcosine  (cytosol)
   Genes: lmd:METH_15315

4. Aspartate Kinase (rxn27724_c), EC 2.7.2.4
   ATP + L-Aspartate ⇌ 4-Phospho-L-aspartate + ADP  (cytosol)
   Genes: lor:AYI71_03405

5. Aspartate-Semialdehyde Dehydrogenase (rxn33374_c), EC 1.2.1.11
   NADPH + H+ + 4-Phospho-L-aspartate ⇌ L-Aspartate4-semialdehyde + NADP + Phosphate  (cytosol)
   Genes: lor:AYI71_15390 or kci:CKCE_0405

6. L-serine dehydratase (rxn30143_c), EC 4.3.1.19
   L-Threonine → NH3 + 2-Oxobutyrate  (cytosol)
   Genes: lor:AYI71_15935

7. L-Serine Ammonia-Lyase (rxn32961_c), EC 4.2.1.13, 4.3.1.17, 4.3.1.19
   L-Serine → NH3 + Pyruvate  (cytosol)
   Genes: lor:AYI71_15935 or lor:AYI71_02825 or lcr:LCRIS_01380

8. dihydrolipoylprotein:NAD+ oxidoreductase (rxn30386_c), EC 1.8.1.4
   Dihydrolipolprotein + NAD ⇌ Lipoylprotein + NADH + H+  (cytosol)
   Genes: lre:Lreu_0634

9. 3Php Transaminase (rxn20630_c), EC 2.6.1.52
   phosphoserine + 2-Oxoglutarate ⇌ 3-Phosphonooxypyruvate + L-Glutamate  (cytosol)
   Genes: lff:LBFF_0794

10. Phosphoglycerate Dehydrogenase (rxn31801_c), EC 1.1.1.95
   NAD + 3-Phosphoglycerate ⇌ NADH + H+ + 3-Phosphonooxypyruvate  (cytosol)
   Genes: lmu:LBLM1_07325